AGORA2 Escherichia coli EC1845: Naphthalene degradation
Organism: Escherichia coli EC1845
5 reactions and 3 genes.

1. salicylate,NADH:oxygen oxidoreductase (HSNOOX), EC 1.14.13.1
   4-Hydroxymethylsalicylate + 2 H+ + NADH + O2 => 4-Hydroxymethylcatechol + CO2 + H2O + NAD+  (cytosol)
   Genes: WP_000170147.1

2. salicylate,NADH:oxygen oxidoreductase (MCREAOOX), EC 1.14.13.1
   2 H+ + m-Cresotic acid + NADH + O2 => 4-Methylcatechol + CO2 + H2O + NAD+  (cytosol)
   Genes: WP_000170147.1

3. Spore photoproduct lyase (EC 4.1.99.-) (NP2MSUCCS)
   2-Methylnaphthalene + Fumarate => Naphthyl-2-methyl-succinic acid  (cytosol)
   Genes: WP_001076997.1

4. Acetyl-CoA:acetoacetyl-CoA transferase, alpha subunit (EC 2.8.3.8) (SNCOAT), EC 2.8.3.-
   Naphthyl-2-methyl-succinic acid + Succinyl-CoA <=> Naphthyl-2-methyl-succinyl-CoA + Succinate  (cytosol)
   Genes: ECEC1845_RS14805 and ECEC1845_RS14805

5. salicylate,NADH:oxygen oxidoreductase (SNOOX), EC 1.14.13.1
   3-Methylsalicylate + 2 H+ + NADH + O2 => 3-Methylcatechol + CO2 + H2O + NAD+  (cytosol)
   Genes: WP_000170147.1